A KEGG organism pathway
Organism: Gordonia amarae (Prokaryotes > Bacteria > Actinomycetota > Gordonia)
Projected from a reference pathway through KEGG orthologs, so not all of it need apply to this organism.
Only part of this genome's gene assignments is listed here.

## Reaction sequence 1
Step 1: Nitrate => Nitrite. Nitrite + Acceptor + H2O <=> Nitrate + Reduced acceptor (R00798, EC 1.7.99.-). Catalysed by nitrate reductase / nitrite oxidoreductase, alpha subunit: GII34_17770; nitrate reductase / nitrite oxidoreductase, beta subunit: narH (GII34_17775); nitrate reductase gamma subunit: narI (GII34_17785). Alternatively: Nitrate + Hydroquinone <=> Nitrite + Quinone + H2O (R09497, EC 1.7.5.1). Catalysed by nitrate reductase / nitrite oxidoreductase, alpha subunit: GII34_17770; nitrate reductase / nitrite oxidoreductase, beta subunit: narH; nitrate reductase gamma subunit: narI.
Step 2: Nitrite => Ammonia. Ammonia + 3 NAD+ + 2 H2O <=> Nitrite + 3 NADH + 3 H+ (R00787, EC 1.7.1.15, 1.7.1.4). Catalysed by nitrite reductase (NADH) large subunit: nirB (GII34_17085); nitrite reductase (NADH) small subunit: nirD (GII34_17080); nitrite reductase [NAD(P)H] small subunit: GII34_04915; nitrite reductase [NAD(P)H] large subunit: GII34_04910.

Name of this pathway: Nitrogen cycle - Gordonia amarae
KEGG pathway gam01310
Class: Pathway map

## Modules complete in this genome
* Dissimilatory nitrate reduction, nitrate => ammonia (M00530)
